Cardiolipin Biosynthesis CL(14:0/16:1(11Z)/16:1(11Z)/26:0) (SMP0008216, PW009074)

Organism: Saccharomyces cerevisiae
Category: Metabolite Pathway / Metabolic

Reactions
1. Hydrogen Ion + Glycerone phosphate + NADPH => NADP + Glycerol 3-phosphate
2. (2E)-Hexadecenoyl-CoA + Glycerol 3-phosphate => Coenzyme A + 1-palmitoylglycerol 3-phosphate; catalysed by Glycerol-3-phosphate O-acyltransferase (GPT2, SCT1)
3. Palmityl-CoA + 1-palmitoylglycerol 3-phosphate => Coenzyme A + PA(14:0/16:1(11Z)); catalysed by oleoyl-CoA: lysophosphatidate acyltransferase (LOA1, ALE1, TGL4, SLC1, TGL5)
4. Transport: PA(14:0/16:1(11Z)) [Mitochondrial Outer Membrane] => PA(14:0/16:1(11Z)) [Inner Membrane]; transporter: Ups1/Mdm35p heterodimer (UPS1, MDM35)
5. Transport: PA(14:0/16:1(11Z)) [Endoplasmic Reticulum] => PA(14:0/16:1(11Z)) [Mitochondrial Outer Membrane]; transporter: ERMES COMPLEX (MMM1, MDM12, MDM10, MDM34)
6. PA(14:0/16:1(11Z)) + Cytidine triphosphate + Hydrogen Ion => CDP-DG(14:0/16:1(11Z)) + Pyrophosphate; catalysed by Phosphatidate cytidylyltransferase (CDS1, TAM41); EC 2.7.7.41
7. CDP-DG(14:0/16:1(11Z)) + Glycerol 3-phosphate => Cytidine monophosphate + Hydrogen Ion + PGP(14:0/16:1(11Z)); catalysed by CDP-diacylglycerol--glycerol-3-phosphate 3-phosphatidyltransferase (PGS1); EC 2.7.8.5
8. Water + PGP(14:0/16:1(11Z)) => PG(14:0/16:1(11Z)) + Phosphate; catalysed by Phosphatidylglycerophosphatase GEP4, mitochondrial (GEP4); EC 3.1.3.27
9. PG(14:0/16:1(11Z)) + CDP-DG(16:1(11Z)/26:0) => Cytidine monophosphate + CL(14:0/16:1(11Z)/16:1(11Z)/26:0) + Hydrogen Ion; catalysed by Cardiolipin synthase (CMP-forming) (CRD1); EC 2.7.8.41
10. CL(14:0/16:1(11Z)/16:1(11Z)/26:0) => CL(14:0/16:1(11Z)/16:1(11Z)/26:0) (the change is not specified)
11. CL(14:0/16:1(11Z)/16:1(11Z)/26:0) => 1-MLCL(0:0/16:0/16:0/16:0); catalysed by lipase Cldp1 (CENPK1137D_3078)
12. 1-MLCL(0:0/16:0/16:0/16:0) => 2-MLCL(16:0/16:0/16:0/0:0)
13. 2-MLCL(16:0/16:0/16:0/0:0) => 2-MLCL(16:0/16:0/16:0/0:0) (the change is not specified)
14. 2-MLCL(16:0/16:0/16:0/0:0) => CL(14:0/16:1(11Z)/16:1(11Z)/26:0); catalysed by transacylase Taz1p (CENPK1137D_1833)

Proteins
Glycerol-3-phosphate O-acyltransferase 2 (GPT2, P36148); Glycerol-3-phosphate O-acyltransferase 1 (SCT1, P32784); acyl-CoA:lyso-phospholipid acyltransferase (ALE1, Q08548); Probable 1-acyl-sn-glycerol-3-phosphate acyltransferase (SLC1, P33333); Lipase 4 (TGL4, P36165); Lysophosphatidic acid:oleoyl-CoA acyltransferase 1 (LOA1, Q06508); Lipase 5 (TGL5, Q12043); CDP-diacylglycerol--glycerol-3-phosphate 3-phosphatidyltransferase (PGS1, P25578); Phosphatidate cytidylyltransferase, mitochondrial (TAM41, P53230); Phosphatidylglycerophosphatase GEP4, mitochondrial (GEP4, P38812); Protein UPS1, mitochondrial (UPS1, Q05776); Mitochondrial distribution and morphology protein 34 (MDM34, P53083); Phosphatidate cytidylyltransferase (CDS1, P38221); Mitochondrial distribution and morphology protein 35 (MDM35, O60200); Maintenance of mitochondrial morphology protein 1 (MMM1, P41800); Mitochondrial distribution and morphology protein 10 (MDM10, P18409); Mitochondrial distribution and morphology protein 12 (MDM12, Q92328); Cardiolipin synthase (CMP-forming) (CRD1, Q07560); lipase Cldp1 (CENPK1137D_3078, N1P9W4); transacylase Taz1p (CENPK1137D_1833, N1NWI7)

Metabolites
(2E)-Hexadecenoyl-CoA; 1-MLCL(0:0/16:0/16:0/16:0); 1-palmitoylglycerol 3-phosphate; 2-MLCL(16:0/16:0/16:0/0:0); CDP-DG(14:0/16:1(11Z)); CDP-DG(16:1(11Z)/26:0); CL(14:0/16:1(11Z)/16:1(11Z)/26:0); Coenzyme A; Cytidine monophosphate; Cytidine triphosphate; Glycerol 3-phosphate; Glycerone phosphate; Hydrogen Ion; NADP; NADPH; PA(14:0/16:1(11Z)); PG(14:0/16:1(11Z)); PGP(14:0/16:1(11Z)); Palmityl-CoA; Phosphate; Pyrophosphate; Water

Description
The biosynthesis of cardiolipin (CL) begins in the endoplasmic reticulum. Glycerone phosphate interacts with an NADPH resulting in the release of NADP and glycerol 3-phosphate. Glycerol 3-phosphate reacts with glycerol-3-phosphate O-acyltransferase resulting in the release of 1-acyl-sn-glycerol 3-phosphate (lysophosphatidic acid or LysoPA). The resulting compound reacts with an acyl-CoA via lysophosphatidate acyltransferase, resulting in the release of a phosphatidic acid (PA or 1,2-diacyl-sn-glycerol 3-phosphate). Phosphatidic acid is transported to the mitochondrial outer membrane. Once in, it gets transported into the mitochondrial inner membrane. The phosphatidic acid reacts with cytidine triphosphate through a phosphatidate cytidyltransferase resulting in the release of a CDP-diacylglycerol (CDP-DG). The resulting compound reacts with a glycerol 3-phosphate through a CDP-diacylglycerol-glycerol-3-phosphate 3-phosphatidyltransferase resulting in the release of cytidine monophosphate and phosphatidylglycerophosphate (PGP). PGP reacts with phosphatidylglycerophosphatase GEP4 resulting in the release of phosphatidylglycerol (PG). PG reacts with a CDP-DG through a cardiolipin synthase resulting in the release of CL and cytidine monophosphate. Cardiolipin remodelling begins with the removal of an acyl chain to form 1-monolysocardiolipin (1-MLCL) via the lipase Cld1p. This is followed by the enzyme Taz1p transferring an acyl chain from a phospholipid (e.g. phosphatidylcholine) to reform cardiolipin.

References
PMID 8196651, PMID 7961476, PMID 15210723, PMID 7476212, PMID 8789261, PMID 9169874, PMID 11544256, PMID 8196765, PMID 24374639, PMID 7608137, PMID 1332308, PMID 8972579, PMID 8203164